Nucleotide salvage pathway in Salmonella enterica subsp enterica serovar Enteritidis str 81 2625
Subsystem of AGORA2 Salmonella enterica subsp enterica serovar Enteritidis str 81 2625, a genome-scale metabolic model of Salmonella enterica subsp enterica serovar Enteritidis str 81 2625, version 2.01. It holds 4 reactions and 4 genes.

- Adenine + 5-Phospho-alpha-D-ribose 1-diphosphate => AMP + Diphosphate in the cytosol. Adenine Phosphoribosyltransferase (EC 2.4.2.7, 2.4.2.8), encoded by SEEE2625_RS40960.
- Guanine + 5-Phospho-alpha-D-ribose 1-diphosphate => GMP + Diphosphate in the cytosol. Guanine Phosphoribosyltransferase (EC 2.4.2.22, 2.4.2.7, 2.4.2.8), encoded by SEEE2625_RS30585 or SEEE2625_RS28625.
- Hypoxanthine + 5-Phospho-alpha-D-ribose 1-diphosphate => IMP + Diphosphate in the cytosol. Hypoxanthine Phosphoribosyltransferase (Hypoxanthine) (EC 2.4.2.8), encoded by SEEE2625_RS30585.
- 5-Phospho-alpha-D-ribose 1-diphosphate + uracil => Diphosphate + UMP in the cytosol. uracil phosphoribosyltransferase (EC 2.4.2.9), encoded by unknown gene and SEEE2625_RS25255.

Genes: SEEE2625_RS40960, SEEE2625_RS30585, SEEE2625_RS28625, SEEE2625_RS25255